Phenylalanine metabolism in Streptococcus intermedius (strain JTH08)
Subsystem of Path2Models BMID000000142438, a genome-scale metabolic model of Streptococcus intermedius (strain JTH08). It holds 1 reaction and 1 gene.
The model assigns no subsystems; reactions are grouped by the KEGG pathway of their KEGG reaction, so a group may be only a fragment of its pathway. Arrows are two-way because the pipeline did not curate directions.

1. acetaldehyde:NAD+ oxidoreductase (CoA-acetylating), EC 1.2.1.10
   H(+) + NADH(2-) + acetyl-CoA(4-) <=> CoA + acetaldehyde + NAD(+)  (intracellular)
   Genes: SCIM_0062
   KEGG R00228